filtered-Reactions.tbl (DriesClose/Validation-PaRMMoSaHN): lotaustralin degradation
Organism: an organism or community that the file does not name
15 reactions and 8 genes.

1. cellobiose glucohydrolase (rxn00020_c0), EC 3.2.1.21
   H2O + CELB => 2 beta-D-Glucose  (cytosol)
   Genes: EABAIN_01065 or EABAIN_02290 or EABAIN_04415 or EABAIN_07255 or EABAIN_07515 or EABAIN_07675 or EABAIN_09015 or EABAIN_12540

2. cellobiose glucohydrolase (rxn00222_c0), EC 3.2.1.21
   H2O + CELB => 2 D-Glucose  (cytosol)
   Genes: EABAIN_01065 or EABAIN_02290 or EABAIN_04415 or EABAIN_07255 or EABAIN_07515 or EABAIN_07675 or EABAIN_09015 or EABAIN_12540

3. beta-glucosidase (methyl-alpha-D-glucoside) (rxn09978_c0), EC 3.2.1.21
   H2O + alpha-Methyl-D-glucoside <=> D-Glucose + Methanol  (cytosol)
   Genes: EABAIN_01065 or EABAIN_02290 or EABAIN_04415 or EABAIN_07255 or EABAIN_07515 or EABAIN_07675 or EABAIN_09015 or EABAIN_12540

4. beta-glucosidase (rxn09979_c0), EC 3.2.1.21
   H2O + beta-Methylglucoside <=> D-Glucose + Methanol  (cytosol)
   Genes: EABAIN_01065 or EABAIN_02290 or EABAIN_04415 or EABAIN_07255 or EABAIN_07515 or EABAIN_07675 or EABAIN_09015 or EABAIN_12540

5. beta-D-Glucosyl-2-coumarinate glucohydrolase (rxn03402_c0), EC 3.2.1.21
   H2O + beta-D-Glucosyl-2-coumarinate => D-Glucose + 2-Coumarinate  (cytosol)
   Genes: EABAIN_01065 or EABAIN_02290 or EABAIN_04415 or EABAIN_07255 or EABAIN_07515 or EABAIN_07675 or EABAIN_09015 or EABAIN_12540

6. D-Glucoside glucohydrolase (rxn06403_c0), EC 3.2.1.21
   H2O + D-Glucoside => D-Glucose + ROH  (cytosol)
   Genes: EABAIN_01065 or EABAIN_02290 or EABAIN_04415 or EABAIN_07255 or EABAIN_07515 or EABAIN_07675 or EABAIN_09015 or EABAIN_12540

7. Cyanoglycoside glucohydrolase (rxn06823_c0), EC 3.2.1.21
   H2O + Cyanoglycoside => D-Glucose + Cyanohydrin  (cytosol)
   Genes: EABAIN_01065 or EABAIN_02290 or EABAIN_04415 or EABAIN_07255 or EABAIN_07515 or EABAIN_07675 or EABAIN_09015 or EABAIN_12540
   KEGG R04949; MetaNetX MNXR109242

8. cellobiose glucohydrolase (rxn15007_c0), EC 3.2.1.21
   H2O + beta-Cellobiose => 2 beta-D-Glucose  (cytosol)
   Genes: EABAIN_01065 or EABAIN_02290 or EABAIN_04415 or EABAIN_07255 or EABAIN_07515 or EABAIN_07675 or EABAIN_09015 or EABAIN_12540

9. cellobiose glucohydrolase (rxn15033_c0), EC 3.2.1.21
   H2O + alpha-Cellobiose => 2 ALPHA-D-GLUCOSE  (cytosol)
   Genes: EABAIN_01065 or EABAIN_02290 or EABAIN_04415 or EABAIN_07255 or EABAIN_07515 or EABAIN_07675 or EABAIN_09015 or EABAIN_12540

10. Cyanoglycoside glucohydrolase (rxn15501_c0), EC 3.2.1.21
   H2O + Cyanoglycoside => beta-D-Glucose + Cyanohydrin  (cytosol)
   Genes: EABAIN_01065 or EABAIN_02290 or EABAIN_04415 or EABAIN_07255 or EABAIN_07515 or EABAIN_07675 or EABAIN_09015 or EABAIN_12540

11. Cyanoglycoside glucohydrolase (rxn15502_c0), EC 3.2.1.21
   H2O + Cyanoglycoside => Cyanohydrin + ALPHA-D-GLUCOSE  (cytosol)
   Genes: EABAIN_01065 or EABAIN_02290 or EABAIN_04415 or EABAIN_07255 or EABAIN_07515 or EABAIN_07675 or EABAIN_09015 or EABAIN_12540

12. beta-D-Glucosyl-2-coumarinate glucohydrolase (rxn15505_c0), EC 3.2.1.21
   H2O + beta-D-Glucosyl-2-coumarinate => beta-D-Glucose + 2-Coumarinate  (cytosol)
   Genes: EABAIN_01065 or EABAIN_02290 or EABAIN_04415 or EABAIN_07255 or EABAIN_07515 or EABAIN_07675 or EABAIN_09015 or EABAIN_12540

13. beta-D-Glucosyl-2-coumarinate glucohydrolase (rxn15506_c0), EC 3.2.1.21
   H2O + beta-D-Glucosyl-2-coumarinate => 2-Coumarinate + ALPHA-D-GLUCOSE  (cytosol)
   Genes: EABAIN_01065 or EABAIN_02290 or EABAIN_04415 or EABAIN_07255 or EABAIN_07515 or EABAIN_07675 or EABAIN_09015 or EABAIN_12540

14. 1,4-beta-D-Glucan glucohydrolase (rxn15575_c0), EC 3.2.1.21
   H2O + Cellulose => beta-D-Glucose  (cytosol)
   Genes: EABAIN_01065 or EABAIN_02290 or EABAIN_04415 or EABAIN_07255 or EABAIN_07515 or EABAIN_07675 or EABAIN_09015 or EABAIN_12540

15. Extracellular cellulose degradation (rxn90112_c0), EC 3.2.1.21
   499 H2O + Cellulose-e0 => 500 D-Glucose  (extracellular space)
   Genes: EABAIN_01065 or EABAIN_02290 or EABAIN_04415 or EABAIN_07255 or EABAIN_07515 or EABAIN_07675 or EABAIN_09015 or EABAIN_12540

Genes: EABAIN_01065, EABAIN_02290, EABAIN_04415, EABAIN_07255, EABAIN_07515, EABAIN_07675, EABAIN_09015, EABAIN_12540